Aromatic Compound degradation in Filifactor alocis ATCC 35896
Subsystem of EMBL GEMs Filifactor alocis ATCC 35896, a genome-scale metabolic model of Filifactor alocis ATCC 35896. It holds 4 reactions and 1 gene.
The model file names no subsystems; reactions are grouped by the subsystem or pathway that their identifiers have in BiGG, VMH, KEGG or MetaCyc, so a group may be only a fragment of its pathway.

1. Benzoylsuccinyl-CoA thiolase (BSCT)
   CoA + 4 H+ + O-Succinylbenzoyl-CoA ⇌ Succinyl-CoA + Benzoyl-CoA  (cytosol)

2. Succinyl:benzoate CoA transferase (SUCBZT1)
   4 H+ + Succinyl-CoA + Benzoate ⇌ Succinate + Benzoyl-CoA  (cytosol)
   Genes: HMPREF0389_RS06865 [WP_014262904_1]

3. Succinyl:4-hydroxybenzoate CoA transferase (SUCBZT2)
   4-Hydroxybenzoate + Succinyl-CoA ⇌ Succinate + 4 hydroxybenoyl CoA  (cytosol)
   Genes: HMPREF0389_RS06865 [WP_014262904_1]

4. 4-hydroxybenzoylCoA reducatse (4HBZR)
   6 H+ + 4 hydroxybenoyl CoA + Ferredoxin (reduced form 4:2) → H2O + Benzoyl-CoA + Ferredoxin (oxidized form 4:2)  (cytosol)